# Naphthalene degradation - Haemophilus influenzae R2866 (nontypeable)
KEGG pathway hiz00626
Organism: Haemophilus influenzae R2866 (nontypeable) (Prokaryotes > Bacteria > other Gammaproteobacteria > Haemophilus)
Projected from a reference pathway through KEGG orthologs, so not all of it need apply to this organism.
Class: Metabolism > Xenobiotics biodegradation and metabolism

[Reactions]
  1-Hydroxymethylnaphthalene => 1-Naphthaldehyde. 1-Hydroxymethylnaphthalene + NAD+ <=> 1-Naphthaldehyde + NADH + H+ (R06917, EC 1.1.1.1). Catalysed by S-(hydroxymethyl)glutathione dehydrogenase / alcohol dehydrogenase: frmA (R2866_0404).
  (2-Naphthyl)methanol => 2-Naphthaldehyde. (2-Naphthyl)methanol + NAD+ <=> 2-Naphthaldehyde + NADH + H+ (R06927, EC 1.1.1.1). Catalysed by S-(hydroxymethyl)glutathione dehydrogenase / alcohol dehydrogenase: frmA.
